Pathway: Metabolic pathways - Pseudomonas benzenivorans (part 2 of 6)
KEGG pathway pbez01100
Organism: Pseudomonas benzenivorans (Prokaryotes > Bacteria > other Gammaproteobacteria > Pseudomonas)
Projected from a reference pathway through KEGG orthologs, so not all of it need apply to this organism.
Only part of this genome's gene assignments is listed here.

Lysine biosynthesis, succinyl-DAP pathway, aspartate => lysine (module M00016, complete in this genome)
Step 4: (2S,4S)-4-Hydroxy-2,3,4,5-tetrahydrodipicolinate <=> 2,3,4,5-Tetrahydrodipicolinate. 2,3,4,5-Tetrahydrodipicolinate + NAD+ + H2O <=> (2S,4S)-4-Hydroxy-2,3,4,5-tetrahydrodipicolinate + NADH + H+ (R04198, EC 1.17.1.8). Catalysed by 4-hydroxy-tetrahydrodipicolinate reductase: dapB (SBP02_03265). Alternatively: 2,3,4,5-Tetrahydrodipicolinate + NADP+ + H2O <=> (2S,4S)-4-Hydroxy-2,3,4,5-tetrahydrodipicolinate + NADPH + H+ (R04199, EC 1.17.1.8). Catalysed by 4-hydroxy-tetrahydrodipicolinate reductase: dapB.
Step 5: 2,3,4,5-Tetrahydrodipicolinate <=> N-Succinyl-2-L-amino-6-oxoheptanedioate. Succinyl-CoA + 2,3,4,5-Tetrahydrodipicolinate + H2O <=> CoA + N-Succinyl-2-L-amino-6-oxoheptanedioate (R04365, EC 2.3.1.117). Catalysed by 2,3,4,5-tetrahydropyridine-2,6-dicarboxylate N-succinyltransferase: dapD (SBP02_14920).
Step 6: N-Succinyl-2-L-amino-6-oxoheptanedioate <=> N-Succinyl-LL-2,6-diaminoheptanedioate. N-Succinyl-LL-2,6-diaminoheptanedioate + 2-Oxoglutarate <=> N-Succinyl-2-L-amino-6-oxoheptanedioate + L-Glutamate (R04475, EC 2.6.1.17). Catalysed by N-succinyldiaminopimelate aminotransferase: dapC (SBP02_14905).
Step 7: N-Succinyl-LL-2,6-diaminoheptanedioate <=> LL-2,6-Diaminoheptanedioate. N-Succinyl-LL-2,6-diaminoheptanedioate + H2O <=> Succinate + LL-2,6-Diaminoheptanedioate (R02734, EC 3.5.1.18). Catalysed by succinyl-diaminopimelate desuccinylase: dapE (SBP02_14940).
Step 8: LL-2,6-Diaminoheptanedioate <=> meso-2,6-Diaminoheptanedioate (R02735, EC 5.1.1.7). Catalysed by diaminopimelate epimerase: dapF (SBP02_00970).
Step 9: meso-2,6-Diaminoheptanedioate <=> L-Lysine. meso-2,6-Diaminoheptanedioate <=> L-Lysine + CO2 (R00451, EC 4.1.1.20). Catalysed by diaminopimelate decarboxylase: lysA (SBP02_00975).

Cobalamin biosynthesis, cobyrinate a,c-diamide => cobalamin (module M00122, complete in this genome)
Step 1: Cob(II)yrinate a,c diamide <=> Adenosyl cobyrinate a,c diamide. 2 ATP + 2 Cob(II)yrinate a,c diamide + [Reduced NADPH---hemoprotein reductase] <=> 2 Triphosphate + 2 Adenosyl cobyrinate a,c diamide + [Oxidized NADPH---hemoprotein reductase] (R12184, EC 2.5.1.17). Catalysed by cob(I)alamin adenosyltransferase: cobO (SBP02_13330).
Step 2: Adenosyl cobyrinate a,c diamide <=> Adenosyl cobyrinate hexaamide. Reaction R05225.
Step 3: Adenosyl cobyrinate hexaamide <=> Adenosyl cobinamide. ATP + Adenosyl cobyrinate hexaamide + (R)-1-Aminopropan-2-ol <=> ADP + Orthophosphate + Adenosyl cobinamide (R07302, EC 6.3.1.10). Catalysed by cobalamin biosynthesis protein CobC: cobD (SBP02_13305); adenosylcobinamide-phosphate synthase: cbiB (SBP02_13310).
Step 4: Adenosyl cobinamide <=> Adenosyl cobinamide phosphate. Adenosyl cobinamide + ATP <=> Adenosyl cobinamide phosphate + ADP (R05221, EC 2.7.1.156). Catalysed by adenosylcobinamide kinase / adenosylcobinamide-phosphate guanylyltransferase: cobU (SBP02_13295). Alternatively: Adenosyl cobinamide + GTP <=> Adenosyl cobinamide phosphate + GDP (R06558, EC 2.7.1.156). Catalysed by adenosylcobinamide kinase / adenosylcobinamide-phosphate guanylyltransferase: cobU.
Alternative to steps 3-4: Adenosyl cobyrinate hexaamide <=> Adenosyl cobinamide phosphate. Adenosyl cobyrinate hexaamide + D-1-Aminopropan-2-ol O-phosphate + ATP <=> Adenosyl cobinamide phosphate + ADP + Orthophosphate (R06529, EC 6.3.1.10). Catalysed by cobalamin biosynthesis protein CobC: cobD; adenosylcobinamide-phosphate synthase: cbiB.
Step 5: Adenosyl cobinamide phosphate <=> Adenosine-GDP-cobinamide. Adenosyl cobinamide phosphate + GTP <=> Adenosine-GDP-cobinamide + Diphosphate (R05222, EC 2.7.7.62). Catalysed by adenosylcobinamide kinase / adenosylcobinamide-phosphate guanylyltransferase: cobU.
Step 6: New starting compound: Dimethylbenzimidazole <=> N1-(5-Phospho-alpha-D-ribosyl)-5,6-dimethylbenzimidazole. Nicotinate D-ribonucleotide + Dimethylbenzimidazole <=> Nicotinate + N1-(5-Phospho-alpha-D-ribosyl)-5,6-dimethylbenzimidazole + H+ (R04148, EC 2.4.2.21). Catalysed by nicotinate-nucleotide--dimethylbenzimidazole phosphoribosyltransferase: cobT (SBP02_13290).
Step 7: N1-(5-Phospho-alpha-D-ribosyl)-5,6-dimethylbenzimidazole <=> alpha-Ribazole. N1-(5-Phospho-alpha-D-ribosyl)-5,6-dimethylbenzimidazole + H2O <=> alpha-Ribazole + Orthophosphate (R04594, EC 3.1.3.73). Catalysed by alpha-ribazole phosphatase: cobC (SBP02_13285).
Step 8: Adenosine-GDP-cobinamide + alpha-Ribazole <=> Cobamide coenzyme. Reaction R05223.

PreQ1 biosynthesis, GTP => 7-Aminomethyl-7-deazaguanine (module M00988, complete in this genome)
Step 1: GTP <=> Formamidopyrimidine nucleoside triphosphate. GTP + H2O <=> Formamidopyrimidine nucleoside triphosphate (R00428, EC 3.5.4.16). Catalysed by GTP cyclohydrolase IA: folE (SBP02_04980), folE (SBP02_12275); GTP cyclohydrolase IB: folE2 (SBP02_00100).
Step 2: Formamidopyrimidine nucleoside triphosphate <=> 2,5-Diaminopyrimidine nucleoside triphosphate. Formamidopyrimidine nucleoside triphosphate + H2O <=> 2,5-Diaminopyrimidine nucleoside triphosphate + Formate (R05046, EC 3.5.4.16). Catalysed by GTP cyclohydrolase IA: folE; GTP cyclohydrolase IB: folE2.
Step 3: 2,5-Diaminopyrimidine nucleoside triphosphate <=> 2,5-Diamino-6-(5'-triphosphoryl-3',4'-trihydroxy-2'-oxopentyl)-amino-4-oxopyrimidine (R05048, EC 3.5.4.16). Catalysed by GTP cyclohydrolase IA: folE; GTP cyclohydrolase IB: folE2.
Step 4: 2,5-Diamino-6-(5'-triphosphoryl-3',4'-trihydroxy-2'-oxopentyl)-amino-4-oxopyrimidine <=> 7,8-Dihydroneopterin 3'-triphosphate. 7,8-Dihydroneopterin 3'-triphosphate + H2O <=> 2,5-Diamino-6-(5'-triphosphoryl-3',4'-trihydroxy-2'-oxopentyl)-amino-4-oxopyrimidine (R04639, EC 3.5.4.16). Catalysed by GTP cyclohydrolase IA: folE; GTP cyclohydrolase IB: folE2.
Step 5: 7,8-Dihydroneopterin 3'-triphosphate <=> 6-Carboxy-5,6,7,8-tetrahydropterin. 7,8-Dihydroneopterin 3'-triphosphate + H2O <=> 6-Carboxy-5,6,7,8-tetrahydropterin + Acetaldehyde + Triphosphate (R09959, EC 4.1.2.50). Catalysed by 6-pyruvoyltetrahydropterin/6-carboxytetrahydropterin synthase: queD (SBP02_11380).
Step 6: 6-Carboxy-5,6,7,8-tetrahydropterin <=> 7-Carboxy-7-carbaguanine. 6-Carboxy-5,6,7,8-tetrahydropterin <=> 7-Carboxy-7-carbaguanine + Ammonia (R10002, EC 4.3.99.3). Catalysed by 7-carboxy-7-deazaguanine synthase: queE (SBP02_14080).
Step 7: 7-Carboxy-7-carbaguanine <=> 7-Cyano-7-carbaguanine. 2 ATP + Ammonia + 7-Carboxy-7-carbaguanine <=> 2 AMP + 2 Diphosphate + 7-Cyano-7-carbaguanine (R09978, EC 6.3.4.20). Catalysed by 7-cyano-7-deazaguanine synthase: queC (SBP02_14075).
Step 8: 7-Cyano-7-carbaguanine <=> 7-Aminomethyl-7-carbaguanine. 7-Aminomethyl-7-carbaguanine + 2 NADP+ <=> 7-Cyano-7-carbaguanine + 2 NADPH + 2 H+ (R07605, EC 1.7.1.13). Catalysed by 7-cyano-7-deazaguanine reductase: queF (SBP02_12060).

Pyridoxal phosphate biosynthesis, erythrose-4P => pyridoxal-P (module M00124, complete in this genome)
Step 1: D-Erythrose 4-phosphate <=> 4-Phospho-D-erythronate. D-Erythrose 4-phosphate + NAD+ + H2O <=> 4-Phospho-D-erythronate + NADH + H+ (R01825, EC 1.2.1.72). Catalysed by D-erythrose 4-phosphate dehydrogenase: epd (SBP02_19170).
Step 2: 4-Phospho-D-erythronate <=> 2-Oxo-3-hydroxy-4-phosphobutanoate. 4-Phospho-D-erythronate + NAD+ <=> 2-Oxo-3-hydroxy-4-phosphobutanoate + NADH + H+ (R04210, EC 1.1.1.290). Catalysed by erythronate-4-phosphate dehydrogenase: pdxB (SBP02_09595).
Step 3: 2-Oxo-3-hydroxy-4-phosphobutanoate <=> O-Phospho-4-hydroxy-L-threonine. O-Phospho-4-hydroxy-L-threonine + 2-Oxoglutarate <=> 2-Oxo-3-hydroxy-4-phosphobutanoate + L-Glutamate (R05085, EC 2.6.1.52). Catalysed by phosphoserine aminotransferase: serC (SBP02_08430).
Step 4: O-Phospho-4-hydroxy-L-threonine <=> 2-Amino-3-oxo-4-phosphonooxybutyrate. O-Phospho-4-hydroxy-L-threonine + NAD+ <=> 2-Amino-3-oxo-4-phosphonooxybutyrate + NADH + H+ (R05681, EC 1.1.1.262). Catalysed by 4-hydroxythreonine-4-phosphate dehydrogenase: pdxA (SBP02_18255).
Step 5: 2-Amino-3-oxo-4-phosphonooxybutyrate <=> 3-Amino-2-oxopropyl phosphate. 2-Amino-3-oxo-4-phosphonooxybutyrate <=> 3-Amino-2-oxopropyl phosphate + CO2 (R07406, EC 1.1.1.262). Catalysed by 4-hydroxythreonine-4-phosphate dehydrogenase: pdxA.
Step 6: 3-Amino-2-oxopropyl phosphate <=> Pyridoxine phosphate. 3-Amino-2-oxopropyl phosphate + 1-Deoxy-D-xylulose 5-phosphate <=> Pyridoxine phosphate + Orthophosphate + 2 H2O (R05838, EC 2.6.99.2). Catalysed by pyridoxine 5-phosphate synthase: pdxJ (SBP02_05910).
Step 7: Pyridoxine phosphate <=> Pyridoxal phosphate. Pyridoxine phosphate + Oxygen <=> Hydrogen peroxide + Pyridoxal phosphate (R00278, EC 1.4.3.5). Catalysed by pyridoxamine 5'-phosphate oxidase: pdxH (SBP02_06450).

Pimeloyl-ACP biosynthesis, BioC-BioH pathway, malonyl-ACP => pimeloyl-ACP (module M00572, complete in this genome)
Step 1: Malonyl-[acyl-carrier protein] <=> Malonyl-[acp] methyl ester. S-Adenosyl-L-methionine + Malonyl-[acyl-carrier protein] <=> S-Adenosyl-L-homocysteine + Malonyl-[acp] methyl ester (R09543, EC 2.1.1.197). Catalysed by malonyl-CoA O-methyltransferase: bioC (SBP02_18690).
Step 2: Malonyl-[acp] methyl ester <=> 3-Ketoglutaryl-[acp] methyl ester. Reaction R10115.
Step 3: 3-Ketoglutaryl-[acp] methyl ester <=> 3-Hydroxyglutaryl-[acp] methyl ester. 3-Ketoglutaryl-[acp] methyl ester + NADPH + H+ <=> 3-Hydroxyglutaryl-[acp] methyl ester + NADP+ (R10116, EC 1.1.1.100). Catalysed by 3-oxoacyl-[acyl-carrier protein] reductase: SBP02_00160, fabG.
Step 4: 3-Hydroxyglutaryl-[acp] methyl ester <=> Enoylglutaryl-[acp] methyl ester. 3-Hydroxyglutaryl-[acp] methyl ester <=> Enoylglutaryl-[acp] methyl ester + H2O (R10117, EC 4.2.1.59). Catalysed by 3-hydroxyacyl-[acyl-carrier-protein] dehydratase: fabZ.
Step 5: Enoylglutaryl-[acp] methyl ester <=> Glutaryl-[acp] methyl ester. Enoylglutaryl-[acp] methyl ester + NADPH + H+ <=> Glutaryl-[acp] methyl ester + NADP+ (R10118, EC 1.3.1.10). Catalysed by enoyl-[acyl-carrier protein] reductase I: fabI.
Step 6: Glutaryl-[acp] methyl ester <=> 3-Ketopimeloyl-[acp] methyl ester. Reaction R10119.
Step 7: 3-Ketopimeloyl-[acp] methyl ester <=> 3-Hydroxypimeloyl-[acp] methyl ester. 3-Ketopimeloyl-[acp] methyl ester + NADPH + H+ <=> 3-Hydroxypimeloyl-[acp] methyl ester + NADP+ (R10120, EC 1.1.1.100). Catalysed by 3-oxoacyl-[acyl-carrier protein] reductase: SBP02_00160, fabG.
Step 8: 3-Hydroxypimeloyl-[acp] methyl ester <=> Enoylpimeloyl-[acp] methyl ester. 3-Hydroxypimeloyl-[acp] methyl ester <=> Enoylpimeloyl-[acp] methyl ester + H2O (R10121, EC 4.2.1.59). Catalysed by 3-hydroxyacyl-[acyl-carrier-protein] dehydratase: fabZ.
Step 9: Enoylpimeloyl-[acp] methyl ester <=> Pimeloyl-[acyl-carrier protein] methyl ester. Enoylpimeloyl-[acp] methyl ester + NADPH + H+ <=> Pimeloyl-[acyl-carrier protein] methyl ester + NADP+ (R10122, EC 1.3.1.10). Catalysed by enoyl-[acyl-carrier protein] reductase I: fabI.
Step 10: Pimeloyl-[acyl-carrier protein] methyl ester <=> Pimeloyl-[acyl-carrier protein]. Reaction R09725.

UDP-MurNAc biosynthesis, Fru-6P => UDP-MurNAc (module M00995, complete in this genome)
Step 1: D-Fructose 6-phosphate <=> D-Glucosamine 6-phosphate. L-Glutamine + D-Fructose 6-phosphate <=> L-Glutamate + D-Glucosamine 6-phosphate (R00768, EC 2.6.1.16). Catalysed by glutamine---fructose-6-phosphate transaminase (isomerizing): glmS (SBP02_20785).
Step 2: D-Glucosamine 6-phosphate <=> alpha-D-Glucosamine 1-phosphate. alpha-D-Glucosamine 1-phosphate <=> D-Glucosamine 6-phosphate (R02060, EC 5.4.2.10). Catalysed by phosphoglucosamine mutase: glmM (SBP02_03310).
Step 3: alpha-D-Glucosamine 1-phosphate <=> N-Acetyl-alpha-D-glucosamine 1-phosphate. Acetyl-CoA + alpha-D-Glucosamine 1-phosphate <=> CoA + N-Acetyl-alpha-D-glucosamine 1-phosphate (R05332, EC 2.3.1.157). Catalysed by bifunctional UDP-N-acetylglucosamine pyrophosphorylase / glucosamine-1-phosphate N-acetyltransferase: glmU (SBP02_20770).
Step 4: N-Acetyl-alpha-D-glucosamine 1-phosphate <=> UDP-N-acetyl-alpha-D-glucosamine. UTP + N-Acetyl-alpha-D-glucosamine 1-phosphate <=> Diphosphate + UDP-N-acetyl-alpha-D-glucosamine (R00416, EC 2.7.7.23). Catalysed by bifunctional UDP-N-acetylglucosamine pyrophosphorylase / glucosamine-1-phosphate N-acetyltransferase: glmU.
Step 5: UDP-N-acetyl-alpha-D-glucosamine <=> UDP-N-acetyl-3-(1-carboxyvinyl)-D-glucosamine. Phosphoenolpyruvate + UDP-N-acetyl-alpha-D-glucosamine <=> UDP-N-acetyl-3-(1-carboxyvinyl)-D-glucosamine + Orthophosphate (R00660, EC 2.5.1.7). Catalysed by UDP-N-acetylglucosamine 1-carboxyvinyltransferase: murA (SBP02_16310).
Step 6: UDP-N-acetyl-3-(1-carboxyvinyl)-D-glucosamine <=> UDP-N-acetylmuramate. UDP-N-acetylmuramate + NAD+ <=> UDP-N-acetyl-3-(1-carboxyvinyl)-D-glucosamine + NADH + H+ (R03191, EC 1.3.1.98). Catalysed by UDP-N-acetylmuramate dehydrogenase: murB (SBP02_12715). Alternatively: UDP-N-acetylmuramate + NADP+ <=> UDP-N-acetyl-3-(1-carboxyvinyl)-D-glucosamine + NADPH + H+ (R03192, EC 1.3.1.98). Catalysed by UDP-N-acetylmuramate dehydrogenase: murB.

Glycolysis (Embden-Meyerhof pathway), glucose => pyruvate (module M00001, complete in this genome)
Step 1: alpha-D-Glucose <=> alpha-D-Glucose 6-phosphate. Reaction R01786 or R02189 or R09085.
Step 2: alpha-D-Glucose 6-phosphate <=> D-Fructose 6-phosphate (R13199, EC 5.3.1.9). Catalysed by glucose-6-phosphate isomerase: pgi (SBP02_03415), pgi (SBP02_08880).
Step 3: D-Fructose 6-phosphate <=> D-Fructose 1,6-bisphosphate. Reaction R00756 or R05805.
Step 4: D-Fructose 1,6-bisphosphate <=> Glycerone phosphate + D-Glyceraldehyde 3-phosphate (R01068, EC 4.1.2.13). Catalysed by fructose-bisphosphate aldolase, class II: fba (SBP02_19160).
Step 5: Glycerone phosphate <=> D-Glyceraldehyde 3-phosphate. D-Glyceraldehyde 3-phosphate <=> Glycerone phosphate (R01015, EC 5.3.1.1). Catalysed by triosephosphate isomerase (TIM): tpiA (SBP02_03315).
Step 6: D-Glyceraldehyde 3-phosphate <=> 3-Phospho-D-glyceroyl phosphate. Reaction R01061 or R01063.
Step 7: 3-Phospho-D-glyceroyl phosphate <=> 3-Phospho-D-glycerate. Reaction R01512.
Step 8: 3-Phospho-D-glycerate <=> 2-Phospho-D-glycerate. 2-Phospho-D-glycerate <=> 3-Phospho-D-glycerate (R01518, EC 5.4.2.12). Catalysed by 2,3-bisphosphoglycerate-independent phosphoglycerate mutase: gpmI (SBP02_01775).
Step 9: 2-Phospho-D-glycerate <=> Phosphoenolpyruvate. 2-Phospho-D-glycerate <=> Phosphoenolpyruvate + H2O (R00658, EC 4.2.1.11). Catalysed by enolase 1/2/3: eno (SBP02_08905), eno (SBP02_14790).
Step 10: Phosphoenolpyruvate <=> Pyruvate. ATP + Pyruvate <=> ADP + Phosphoenolpyruvate (R00200, EC 2.7.1.40). Catalysed by pyruvate kinase: pyk (SBP02_04730), pyk (SBP02_08895), pyk (SBP02_09140).

Ubiquinone biosynthesis, prokaryotes, chorismate (+ polyprenyl-PP) => ubiquinol (module M00117, complete in this genome)
Step 1: Chorismate <=> 4-Hydroxybenzoate. Reaction R01302.
Step 2: 4-Hydroxybenzoate + all-trans-Polyprenyl diphosphate <=> 4-Hydroxy-3-polyprenylbenzoate. all-trans-Polyprenyl diphosphate + 4-Hydroxybenzoate <=> 4-Hydroxy-3-polyprenylbenzoate + Diphosphate (R05000, EC 2.5.1.39). Catalysed by 4-hydroxybenzoate polyprenyltransferase: ubiA (SBP02_00675).
Step 3: 4-Hydroxy-3-polyprenylbenzoate <=> 2-Polyprenylphenol. 2-Polyprenylphenol + CO2 <=> 4-Hydroxy-3-polyprenylbenzoate (R04985, EC 4.1.1.98). Catalysed by 4-hydroxy-3-polyprenylbenzoate decarboxylase: ubiD (SBP02_01145); flavin prenyltransferase: ubiX (SBP02_17590).
Step 4: 2-Polyprenylphenol <=> 2-Polyprenyl-6-hydroxyphenol. Reaction R08768.
Step 5: 2-Polyprenyl-6-hydroxyphenol <=> 2-Polyprenyl-6-methoxyphenol. 2-Polyprenyl-6-hydroxyphenol + S-Adenosyl-L-methionine <=> 2-Polyprenyl-6-methoxyphenol + S-Adenosyl-L-homocysteine (R08769, EC 2.1.1.222). Catalysed by 2-polyprenyl-6-hydroxyphenyl methylase / 3-demethylubiquinone-9 3-methyltransferase: ubiG (SBP02_08410).
Step 6: 2-Polyprenyl-6-methoxyphenol <=> 2-Methoxy-6-all-trans-polyprenyl-1,4-benzoquinol. 2-Polyprenyl-6-methoxyphenol + Oxygen <=> 2-Methoxy-6-all-trans-polyprenyl-1,4-benzoquinol + H2O (R12658, EC 1.14.13.-). Catalysed by 2-octaprenyl-6-methoxyphenol hydroxylase: ubiH (SBP02_01205).
Step 7: 2-Methoxy-6-all-trans-polyprenyl-1,4-benzoquinol <=> 5-Methoxy-2-methyl-3-(all-trans-polyprenyl)benzene-1,4-diol. S-Adenosyl-L-methionine + 2-Methoxy-6-all-trans-polyprenyl-1,4-benzoquinol <=> S-Adenosyl-L-homocysteine + 5-Methoxy-2-methyl-3-(all-trans-polyprenyl)benzene-1,4-diol (R09737, EC 2.1.1.201). Catalysed by demethylmenaquinone methyltransferase / 2-methoxy-6-polyprenyl-1,4-benzoquinol methylase: ubiE (SBP02_01985).
Step 8: 5-Methoxy-2-methyl-3-(all-trans-polyprenyl)benzene-1,4-diol <=> 3-Demethylubiquinol. Reaction R12067.
Step 9: 3-Demethylubiquinol <=> Ubiquinol. S-Adenosyl-L-methionine + 3-Demethylubiquinol <=> S-Adenosyl-L-homocysteine + Ubiquinol (R12657, EC 2.1.1.64). Catalysed by 2-polyprenyl-6-hydroxyphenyl methylase / 3-demethylubiquinone-9 3-methyltransferase: ubiG.

Shikimate pathway, phosphoenolpyruvate + erythrose-4P => chorismate (module M00022, complete in this genome)
Step 1: Phosphoenolpyruvate + D-Erythrose 4-phosphate <=> 2-Dehydro-3-deoxy-D-arabino-heptonate 7-phosphate. Reaction R01826.
Step 2: 2-Dehydro-3-deoxy-D-arabino-heptonate 7-phosphate <=> 3-Dehydroquinate. 2-Dehydro-3-deoxy-D-arabino-heptonate 7-phosphate <=> 3-Dehydroquinate + Orthophosphate (R03083, EC 4.2.3.4). Catalysed by 3-dehydroquinate synthase: aroB (SBP02_02110).
Step 3: 3-Dehydroquinate <=> 3-Dehydroshikimate. 3-Dehydroquinate <=> 3-Dehydroshikimate + H2O (R03084, EC 4.2.1.10). Catalysed by 3-dehydroquinate dehydratase II: aroQ (SBP02_02810).
Step 4: 3-Dehydroshikimate <=> Shikimate. Shikimate + NADP+ <=> 3-Dehydroshikimate + NADPH + H+ (R02413, EC 1.1.1.25). Catalysed by shikimate dehydrogenase: aroE (SBP02_20570).
Step 5: Shikimate <=> Shikimate 3-phosphate. ATP + Shikimate <=> ADP + Shikimate 3-phosphate (R02412, EC 2.7.1.71). Catalysed by shikimate kinase: aroK (SBP02_02105).
Step 6: Shikimate 3-phosphate <=> 5-O-(1-Carboxyvinyl)-3-phosphoshikimate. Reaction R03460.
Step 7: 5-O-(1-Carboxyvinyl)-3-phosphoshikimate <=> Chorismate. 5-O-(1-Carboxyvinyl)-3-phosphoshikimate <=> Chorismate + Orthophosphate (R01714, EC 4.2.3.5). Catalysed by chorismate synthase: aroC (SBP02_12240).

Riboflavin biosynthesis, plants and bacteria, GTP => riboflavin/FMN/FAD (module M00125, complete in this genome)
Step 1: GTP <=> 2,5-Diamino-6-(5-phospho-D-ribosylamino)pyrimidin-4(3H)-one. GTP + 4 H2O <=> Formate + 2,5-Diamino-6-(5-phospho-D-ribosylamino)pyrimidin-4(3H)-one + 2 Orthophosphate (R00425, EC 3.5.4.25). Catalysed by GTP cyclohydrolase II: ribA (SBP02_01355), ribA (SBP02_17655); 3,4-dihydroxy 2-butanone 4-phosphate synthase / GTP cyclohydrolase II: ribBA (SBP02_02990), ribBA (SBP02_17690).
Step 2: 2,5-Diamino-6-(5-phospho-D-ribosylamino)pyrimidin-4(3H)-one <=> 5-Amino-6-(5'-phosphoribosylamino)uracil. 2,5-Diamino-6-(5-phospho-D-ribosylamino)pyrimidin-4(3H)-one + H2O <=> 5-Amino-6-(5'-phosphoribosylamino)uracil + Ammonia (R03459, EC 3.5.4.26). Catalysed by diaminohydroxyphosphoribosylaminopyrimidine deaminase / 5-amino-6-(5-phosphoribosylamino)uracil reductase: ribD (SBP02_01365), ribD (SBP02_17700).
Step 3: 5-Amino-6-(5'-phosphoribosylamino)uracil <=> 5-Amino-6-(5'-phospho-D-ribitylamino)uracil. 5-Amino-6-(5'-phospho-D-ribitylamino)uracil + NADP+ <=> 5-Amino-6-(5'-phosphoribosylamino)uracil + NADPH + H+ (R03458, EC 1.1.1.193). Catalysed by diaminohydroxyphosphoribosylaminopyrimidine deaminase / 5-amino-6-(5-phosphoribosylamino)uracil reductase: ribD.
Step 4: 5-Amino-6-(5'-phospho-D-ribitylamino)uracil <=> 5-Amino-6-(1-D-ribitylamino)uracil. Reaction R07280.
Step 5: New starting compound: D-Ribulose 5-phosphate <=> L-3,4-Dihydroxybutan-2-one 4-phosphate. D-Ribulose 5-phosphate <=> L-3,4-Dihydroxybutan-2-one 4-phosphate + Formate (R07281, EC 4.1.99.12). Catalysed by 3,4-dihydroxy 2-butanone 4-phosphate synthase / GTP cyclohydrolase II: ribBA.
Step 6: 5-Amino-6-(1-D-ribitylamino)uracil + L-3,4-Dihydroxybutan-2-one 4-phosphate <=> 6,7-Dimethyl-8-(D-ribityl)lumazine. 5-Amino-6-(1-D-ribitylamino)uracil + L-3,4-Dihydroxybutan-2-one 4-phosphate <=> 6,7-Dimethyl-8-(D-ribityl)lumazine + 2 H2O + Orthophosphate (R04457, EC 2.5.1.78). Catalysed by 6,7-dimethyl-8-ribityllumazine synthase: ribE (SBP02_17685).
Step 7: 6,7-Dimethyl-8-(D-ribityl)lumazine <=> Riboflavin. Reaction R00066.
Step 8: Riboflavin <=> FMN. Reaction R00549.
Step 9: FMN <=> FAD. Reaction R00161.

Guanine ribonucleotide biosynthesis, IMP => GDP,GTP (module M00050, complete in this genome)
Step 1: IMP <=> Xanthosine 5'-phosphate. IMP + NAD+ + H2O <=> Xanthosine 5'-phosphate + NADH + H+ (R01130, EC 1.1.1.205). Catalysed by IMP dehydrogenase: guaB (SBP02_15425).
Step 2: Xanthosine 5'-phosphate <=> GMP. ATP + Xanthosine 5'-phosphate + Ammonia <=> AMP + Diphosphate + GMP (R01230, EC 6.3.5.2). Catalysed by GMP synthase (glutamine-hydrolysing): guaA (SBP02_15420). Alternatively: ATP + Xanthosine 5'-phosphate + L-Glutamine + H2O <=> AMP + Diphosphate + GMP + L-Glutamate (R01231, EC 6.3.5.2). Catalysed by GMP synthase (glutamine-hydrolysing): guaA.
Step 3: GMP <=> GDP. ATP + GMP <=> ADP + GDP (R00332, EC 2.7.4.8). Catalysed by guanylate kinase: gmk (SBP02_00760).
Step 4: GDP <=> GTP. ATP + GDP <=> ADP + GTP (R00330, EC 2.7.4.6). Catalysed by nucleoside-diphosphate kinase: ndk (SBP02_04600).

Leucine degradation, leucine => acetoacetate + acetyl-CoA (module M00036, complete in this genome)
Step 1: L-Leucine <=> 4-Methyl-2-oxopentanoate. Reaction R01090.
Step 2: 4-Methyl-2-oxopentanoate + Enzyme N6-(lipoyl)lysine => [Dihydrolipoyllysine-residue (2-methylpropanoyl)transferase] S-(3-methylbutanoyl)dihydrolipoyllysine. 4-Methyl-2-oxopentanoate + Thiamin diphosphate <=> 3-Methyl-1-hydroxybutyl-ThPP + CO2 (R07601, EC 1.2.4.4). Catalysed by 2-oxoisovalerate dehydrogenase E1 component subunit alpha: pdhA (SBP02_04390). Then: 3-Methyl-1-hydroxybutyl-ThPP + Enzyme N6-(lipoyl)lysine <=> [Dihydrolipoyllysine-residue (2-methylpropanoyl)transferase] S-(3-methylbutanoyl)dihydrolipoyllysine + Thiamin diphosphate (R07602, EC 1.2.4.4). Catalysed by 2-oxoisovalerate dehydrogenase E1 component subunit alpha: pdhA.
Step 3: [Dihydrolipoyllysine-residue (2-methylpropanoyl)transferase] S-(3-methylbutanoyl)dihydrolipoyllysine <=> 3-Methylbutanoyl-CoA + Enzyme N6-(dihydrolipoyl)lysine. Reaction R04097.
Step 4: Enzyme N6-(dihydrolipoyl)lysine <=> Enzyme N6-(lipoyl)lysine. Enzyme N6-(dihydrolipoyl)lysine + NAD+ <=> Enzyme N6-(lipoyl)lysine + NADH + H+ (R07618, EC 1.8.1.4). Catalysed by dihydrolipoyl dehydrogenase: lpdA (SBP02_09685).
Step 5: From the product of step 3: 3-Methylbutanoyl-CoA <=> 3-Methylcrotonyl-CoA. 3-Methylbutanoyl-CoA + FAD <=> 3-Methylcrotonyl-CoA + FADH2 (R04095, EC 1.3.8.7). Catalysed by acyl-CoA dehydrogenase: SBP02_13975.
Step 6: 3-Methylcrotonyl-CoA <=> 3-Methylglutaconyl-CoA. Reaction R04138.
Step 7: 3-Methylglutaconyl-CoA <=> (S)-3-Hydroxy-3-methylglutaryl-CoA. (S)-3-Hydroxy-3-methylglutaryl-CoA <=> 3-Methylglutaconyl-CoA + H2O (R02085, EC 4.2.1.18). Catalysed by methylglutaconyl-CoA hydratase: SBP02_10075.
Step 8: (S)-3-Hydroxy-3-methylglutaryl-CoA <=> Acetoacetate. Reaction R01360.

Pentose phosphate pathway, non-oxidative phase, fructose-6P => ribose-5P (module M00007, complete in this genome)
Step 1: D-Fructose 6-phosphate + D-Glyceraldehyde 3-phosphate <=> D-Erythrose 4-phosphate + D-Xylulose 5-phosphate (R01067, EC 2.2.1.1). Catalysed by transketolase: tkt (SBP02_19175).
Step 2: D-Erythrose 4-phosphate + D-Fructose 6-phosphate <=> Sedoheptulose 7-phosphate + D-Glyceraldehyde 3-phosphate. Sedoheptulose 7-phosphate + D-Glyceraldehyde 3-phosphate <=> D-Erythrose 4-phosphate + D-Fructose 6-phosphate (R08575, EC 2.2.1.2). Catalysed by transaldolase: tal (SBP02_12020).
Step 3: Sedoheptulose 7-phosphate + D-Glyceraldehyde 3-phosphate <=> D-Ribose 5-phosphate + D-Xylulose 5-phosphate (R01641, EC 2.2.1.1). Catalysed by transketolase: tkt.
Step 4: D-Xylulose 5-phosphate <=> D-Ribulose 5-phosphate. D-Ribulose 5-phosphate <=> D-Xylulose 5-phosphate (R01529, EC 5.1.3.1). Catalysed by ribulose-phosphate 3-epimerase: rpe (SBP02_18220).
Step 5: D-Ribulose 5-phosphate <=> D-Ribose 5-phosphate. D-Ribose 5-phosphate <=> D-Ribulose 5-phosphate (R01056, EC 5.3.1.6). Catalysed by ribose 5-phosphate isomerase A: rpiA (SBP02_19695).

Betaine degradation, bacteria, betaine => pyruvate (module M00975, complete in this genome)
Step 1: Betaine <=> N,N-Dimethylglycine. Reaction R13016.
Step 2: N,N-Dimethylglycine <=> Sarcosine. N,N-Dimethylglycine + 2 Oxidized ferredoxin + H2O <=> Sarcosine + Formaldehyde + 2 Reduced ferredoxin + 2 H+ (R13028, EC 1.5.7.3). Catalysed by N,N-dimethylglycine/sarcosine dehydrogenase: dgcA (SBP02_18970); N,N-dimethylglycine/sarcosine dehydrogenase ferredoxin subunit: dgcB (SBP02_18975).
Step 3: Sarcosine <=> Glycine. Sarcosine + H2O + Oxygen <=> Glycine + Formaldehyde + Hydrogen peroxide (R00610, EC 1.5.3.1). Catalysed by sarcosine oxidase, subunit gamma: soxG (SBP02_18840). Alternatively: Sarcosine + Tetrahydrofolate + Oxygen <=> Glycine + 5,10-Methylenetetrahydrofolate + Hydrogen peroxide (R12967, EC 1.5.3.24). Catalysed by sarcosine oxidase, subunit gamma: soxG. Alternatively: Sarcosine + 2 Oxidized ferredoxin + H2O <=> Glycine + Formaldehyde + 2 Reduced ferredoxin + 2 H+ (R13029, EC 1.5.7.3). Catalysed by N,N-dimethylglycine/sarcosine dehydrogenase: dgcA; N,N-dimethylglycine/sarcosine dehydrogenase ferredoxin subunit: dgcB.
Step 4: Glycine <=> L-Serine. 5,10-Methylenetetrahydrofolate + Glycine + H2O <=> Tetrahydrofolate + L-Serine (R00945, EC 2.1.2.1). Catalysed by glycine hydroxymethyltransferase: glyA (SBP02_04345), glyA (SBP02_16925), glyA (SBP02_18860).
Step 5: L-Serine <=> Pyruvate. Reaction R00220.

Tryptophan biosynthesis, chorismate => tryptophan (module M00023, complete in this genome)
Step 1: Chorismate <=> Anthranilate. Chorismate + Ammonia <=> Anthranilate + Pyruvate + H2O (R00985, EC 4.1.3.27). Catalysed by anthranilate synthase component I: trpE (SBP02_18210). Alternatively: Chorismate + L-Glutamine <=> Anthranilate + Pyruvate + L-Glutamate (R00986, EC 4.1.3.27). Catalysed by anthranilate synthase component I: trpE.
Step 2: Anthranilate <=> N-(5-Phospho-D-ribosyl)anthranilate. Reaction R01073.
Step 3: N-(5-Phospho-D-ribosyl)anthranilate <=> 1-(2-Carboxyphenylamino)-1-deoxy-D-ribulose 5-phosphate. Reaction R03509.
Step 4: 1-(2-Carboxyphenylamino)-1-deoxy-D-ribulose 5-phosphate <=> Indoleglycerol phosphate. 1-(2-Carboxyphenylamino)-1-deoxy-D-ribulose 5-phosphate <=> Indoleglycerol phosphate + CO2 + H2O (R03508, EC 4.1.1.48). Catalysed by indole-3-glycerol phosphate synthase: trpC (SBP02_18195).
Step 5: Indoleglycerol phosphate <=> L-Tryptophan. L-Serine + Indoleglycerol phosphate <=> L-Tryptophan + D-Glyceraldehyde 3-phosphate + H2O (R02722, EC 4.2.1.20). Catalysed by tryptophan synthase alpha chain: trpA (SBP02_20515).

Polyamine biosynthesis, arginine => agmatine => putrescine => spermidine (module M00133, complete in this genome)
Step 1: L-Arginine <=> Agmatine. L-Arginine <=> Agmatine + CO2 (R00566, EC 4.1.1.19). Catalysed by arginine decarboxylase: speA (SBP02_02845).
Step 2: Agmatine <=> Putrescine. Agmatine + H2O <=> Putrescine + Urea (R01157, EC 3.5.3.11). Catalysed by agmatinase: speB (SBP02_06170), speB (SBP02_18530).
Step 3: New starting compound: S-Adenosyl-L-methionine <=> S-Adenosylmethioninamine. S-Adenosyl-L-methionine + H+ <=> S-Adenosylmethioninamine + CO2 (R00178, EC 4.1.1.50). Catalysed by S-adenosylmethionine decarboxylase: speD (SBP02_18180).
Step 4: S-Adenosylmethioninamine + Putrescine <=> Spermidine. S-Adenosylmethioninamine + Putrescine <=> 5'-Methylthioadenosine + Spermidine (R01920, EC 2.5.1.16). Catalysed by spermidine synthase: speE (SBP02_12195).

Citrate cycle, first carbon oxidation, oxaloacetate => 2-oxoglutarate (module M00010, complete in this genome)
Step 1: Oxaloacetate + Acetyl-CoA <=> Citrate. Citrate + CoA <=> Acetyl-CoA + H2O + Oxaloacetate (R00351, EC 2.3.3.1, 2.3.3.5). Catalysed by citrate synthase: gltA (SBP02_09650); 2-methylcitrate synthase: prpC.
Step 2: Citrate <=> Isocitrate. Citrate <=> cis-Aconitate + H2O (R01325, EC 4.2.1.3). Catalysed by aconitate hydratase 2 / 2-methylisocitrate dehydratase: acnB; aconitate hydratase A / 2-methylisocitrate dehydratase: acnA. Then: Isocitrate <=> cis-Aconitate + H2O (R01900, EC 4.2.1.3). Catalysed by aconitate hydratase 2 / 2-methylisocitrate dehydratase: acnB; aconitate hydratase A / 2-methylisocitrate dehydratase: acnA. Alternatively: Citrate <=> Isocitrate (R01324, EC 4.2.1.3). Catalysed by aconitate hydratase 2 / 2-methylisocitrate dehydratase: acnB; aconitate hydratase A / 2-methylisocitrate dehydratase: acnA.
